One subsystem of AGORA2 Enterococcus faecalis B2202, a genome-scale metabolic model of Enterococcus faecalis B2202, version 2.01: 12 reactions and 6 genes.

1. 1-deoxy-D-xylulose 5-phosphate synthase, EC 4.1.3.37
   Glyceraldehyde 3-phosphate + proton + Pyruvate => Carbon dioxide + 1-deoxy-D-xylulose 5-phosphate  (cytosol)
   MetaNetX MNXR55306

2. 1-deoxy-D-xylulose reductoisomerase, EC 1.1.1.267
   1-deoxy-D-xylulose 5-phosphate + proton + Nicotinamide adenine dinucleotide phosphate - reduced => 2-C-methyl-D-erythritol 4-phosphate + Nicotinamide adenine dinucleotide phosphate  (cytosol)

3. 2-C-methyl-D-erythritol 4-phosphate cytidylyltransferase, EC 2.7.7.60
   2-C-methyl-D-erythritol 4-phosphate + CTP + proton => 4-(cytidine 5-diphospho)-2-C-methyl-D-erythritol + Diphosphate  (cytosol)
   Genes: SOA_RS15350
   MetaNetX MNXR69431

4. 4-(cytidine 5-diphospho)-2-C-methyl-D-erythritol kinase, EC 2.7.1.148
   4-(cytidine 5-diphospho)-2-C-methyl-D-erythritol + ATP => 2-phospho-4-(cytidine 5-diphospho)-2-C-methyl-D-erythritol + ADP + proton  (cytosol)
   Genes: SOA_RS04490
   MetaNetX MNXR1102

5. 2-C-methyl-D-erythritol 2,4-cyclodiphosphate synthase, EC 4.6.1.12
   2-phospho-4-(cytidine 5-diphospho)-2-C-methyl-D-erythritol => 2-C-methyl-D-erythritol 2,4-cyclodiphosphate + CMP  (cytosol)
   Genes: SOA_RS04445
   MetaNetX MNXR3474

6. 2C-methyl-D-erythritol 2,4 cyclodiphosphate dehydratase, EC 1.17.7.1
   2-C-methyl-D-erythritol 2,4-cyclodiphosphate + Nicotinamide adenine dinucleotide - reduced => 1-hydroxy-2-methyl-2-(E)-butenyl 4-diphosphate + Water + Nicotinamide adenine dinucleotide  (cytosol)
   MetaNetX MNXR55700

7. 1-hydroxy-2-methyl-2-(E)-butenyl 4-diphosphate reductase (dmpp), EC 1.17.1.2
   1-hydroxy-2-methyl-2-(E)-butenyl 4-diphosphate + proton + Nicotinamide adenine dinucleotide - reduced => Dimethylallyl diphosphate + Water + Nicotinamide adenine dinucleotide  (cytosol)
   MetaNetX MNXR68731

8. geranylgeranyltranstransferase, EC 2.5.1.81
   2-trans,6-trans,10-trans-geranylgeranyl diphosphate(3-) + Isopentenyl diphosphate => all-trans-Pentaprenyl diphosphate + Diphosphate  (cytosol)
   Genes: (SOA_RS20460 or SOA_RS14770) or SOA_RS20455
   MetaNetX MNXR71442

9. trans-pentaprenyltranstransferase, EC 2.5.1.90
   Isopentenyl diphosphate + all-trans-Pentaprenyl diphosphate => all-trans-Hexaprenyl diphosphate + Diphosphate  (cytosol)
   Genes: (SOA_RS14770 or SOA_RS20460) or SOA_RS20455
   MetaNetX MNXR74519

10. trans-hexaprenyltranstransferase, EC 2.5.1.30
   all-trans-Hexaprenyl diphosphate + Isopentenyl diphosphate => all-trans-Heptaprenyl diphosphate + Diphosphate  (cytosol)
   Genes: (SOA_RS14770 or SOA_RS20460) and SOA_RS20455
   MetaNetX MNXR69238

11. all-trans-Heptaprenyltransferase, EC 2.5.1.90
   all-trans-Heptaprenyl diphosphate + Isopentenyl diphosphate => all-trans-Octaprenyl diphosphate + Diphosphate  (cytosol)
   MetaNetX MNXR74518

12. prenyl transferase, EC 2.5.1.30
   Farnesyl diphosphate + 4 Isopentenyl diphosphate => all-trans-Heptaprenyl diphosphate + 4 Diphosphate  (cytosol)

Genes: SOA_RS04490, SOA_RS20460, SOA_RS14770, SOA_RS20455, SOA_RS04445, SOA_RS15350

Subsystem: Terpenoid backbone biosynthesis